One subsystem of R_gnavus (DriesClose/Validation-PaRMMoSaHN), a genome-scale metabolic model of an organism or community that the file does not name: 29 reactions and 9 genes.

reaction | equation | compartment | EC | gene rule | PMID
Adenosine 5'-monophosphate phosphohydrolase | H2O + AMP -> Phosphate + Adenosine | cytosol | 3.1.3.5 | BPNJPA_06165 | -
Adenosine:phosphate alpha-D-ribosyltransferase | Phosphate + Adenosine <-> Adenine + Ribose 1-phosphate | cytosol | 2.4.2.1 | BPNJPA_00385 or BPNJPA_04320 | -
Deoxyadenosine:orthophosphate ribosyltransferase | Phosphate + Deoxyadenosine <-> Adenine + deoxyribose-1-phosphate | cytosol | 2.4.2.1 | BPNJPA_00385 or BPNJPA_04320 | -
Deoxyguanosine:orthophosphate ribosyltransferase | Phosphate + Deoxyguanosine <-> Guanine + deoxyribose-1-phosphate | cytosol | 2.4.2.2, 2.4.2.4 | BPNJPA_00385 or BPNJPA_00405 or BPNJPA_04320 | -
Guanine aminohydrolase | H2O + H+ + Guanine -> NH3 + XAN | cytosol | 3.5.4.3 | BPNJPA_10805 | -
hypoxanthine:NAD+ oxidoreductase | H2O + NAD + HYXN <-> H+ + NADH + XAN | cytosol | 1.17.1.4, 1.1.1.204 | BPNJPA_10795 and (BPNJPA_10800 or BPNJPA_11480 or BPNJPA_11975) | -
xanthine:NAD+ oxidoreductase | H2O + NAD + XAN <-> H+ + NADH + Urate | cytosol | 1.17.1.4, 1.1.1.204 | BPNJPA_10795 and (BPNJPA_10800 or BPNJPA_11480 or BPNJPA_11975) | -
guanosine:phosphate alpha-D-ribosyltransferase | Phosphate + Guanosine <-> Ribose 1-phosphate + Guanine | cytosol | 2.4.2.1 | BPNJPA_00385 or BPNJPA_04320 | -
inosine:phosphate alpha-D-ribosyltransferase | Phosphate + Inosine <-> Ribose 1-phosphate + HYXN | cytosol | 2.4.2.1 | BPNJPA_00385 or BPNJPA_04320 | -
Deoxyinosine:orthophosphate ribosyltransferase | Phosphate + Deoxyinosine <-> HYXN + deoxyribose-1-phosphate | cytosol | 2.4.2.2, 2.4.2.4 | BPNJPA_00385 or BPNJPA_00405 or BPNJPA_04320 | -
deoxyuridine:orthophosphate 2-deoxy-D-ribosyltransferase | Phosphate + Deoxyuridine <-> Uracil + deoxyribose-1-phosphate | cytosol | 2.4.2.2, 2.4.2.4 | BPNJPA_00385 or BPNJPA_00405 or BPNJPA_04320 | -
purine-nucleoside:phosphate ribosyltransferase | Phosphate + Nebularine <-> Ribose 1-phosphate + Purine | cytosol | 2.4.2.1 | BPNJPA_00385 or BPNJPA_04320 | -
Cytidine-5'-monophosphate phosphohydrolase | H2O + CMP -> Phosphate + Cytidine | cytosol | 3.1.3.5 | BPNJPA_06165 | -
Uridine 5'-monophosphate phosphohydrolase | H2O + UMP -> Phosphate + Uridine | cytosol | 3.1.3.5 | BPNJPA_06165 | -
Inosine 5'-monophosphate phosphohydrolase | H2O + IMP -> Phosphate + Inosine | cytosol | 3.1.3.5 | BPNJPA_06165 | -
Guanosine 5'-monophosphate phosphohydrolase | H2O + GMP -> Phosphate + Guanosine | cytosol | 3.1.3.5 | BPNJPA_06165 | -
Thymidylate 5'-phosphohydrolase | H2O + dTMP -> Phosphate + Thymidine | cytosol | 3.1.3.5 | BPNJPA_06165 | -
2'-Deoxycytidine 5'-monophosphate phosphohydrolase | H2O + dCMP -> Phosphate + Deoxycytidine | cytosol | 3.1.3.5 | BPNJPA_06165 | -
2'-Deoxyguanosine 5'-monophosphate phosphohydrolase | H2O + dGMP -> Phosphate + Deoxyguanosine | cytosol | 3.1.3.5 | BPNJPA_06165 | -
2'-Deoxyadenosine 5'-monophosphate phosphohydrolase | H2O + dAMP -> Phosphate + Deoxyadenosine | cytosol | 3.1.3.5 | BPNJPA_06165 | -
2'-Deoxyuridine 5'-monophosphate phosphohydrolase | H2O + dUMP -> Phosphate + Deoxyuridine | cytosol | 3.1.3.5 | BPNJPA_06165 | -
Nicotinamide ribonucleotide phosphohydrolase | H2O + Nicotinamide ribonucleotide -> Phosphate + N-Ribosylnicotinamide | cytosol | 3.1.3.5 | BPNJPA_06165 | -
N-Ribosylnicotinamide:orthophosphate ribosyltransferase | Phosphate + N-Ribosylnicotinamide -> H+ + Ribose 1-phosphate + Nicotinamide | cytosol | 2.4.2.1 | BPNJPA_00385 or BPNJPA_04320 | -
Xanthosine 5'-phosphate phosphohydrolase | H2O + XMP -> Phosphate + Xanthosine | cytosol | 3.1.3.5 | BPNJPA_06165 | -
Xanthosine:orthophosphate ribosyltransferase | Phosphate + Xanthosine -> Ribose 1-phosphate + XAN | cytosol | 2.4.2.1 | BPNJPA_00385 or BPNJPA_04320 | -
Nicotinate D-ribonucleotide phosphohydrolase | H2O + Nicotinate ribonucleotide -> Phosphate + Nicotinate D-ribonucleoside | cytosol | 3.1.3.5 | BPNJPA_06165 | -
Nicotinate D-ribonucleoside:orthophosphate ribosyltransferase | Phosphate + Nicotinate D-ribonucleoside -> H+ + Ribose 1-phosphate + Niacin | cytosol | 2.4.2.1 | BPNJPA_00385 or BPNJPA_04320 | -
5'-ribonucleotide phosphohydrolase | H2O + 5'-Ribonucleotide -> Phosphate + H+ + Ribonucleoside | cytosol | 3.1.3.5 | BPNJPA_06165 | -
5'-nucleotidase (dIMP) | H2O + dIMP -> Phosphate + Deoxyinosine | cytosol | 3.1.3.5 | BPNJPA_06165 | -

Subsystem: guanosine nucleotides degradation III